L-ascorbate utilization (and related gene clusters) in Escherichia coli K-12
Subsystem of Escherichia coli K12 SEED model (migp11/consistency-analysis), a genome-scale metabolic model of Escherichia coli K-12. It holds 6 reactions and 7 genes.

1. 3-Dehydro-L-gulonate:NADP+ 2-oxidoreductase (rxn01912), EC 1.1.1.130
   NADP + 3-Dehydro-L-gulonate <-> NADPH + H+ + 2,3-Dioxo-L-gulonate  (cytosol)
   Genes: peg.3509

2. 3-Dehydro-L-gulonate:NAD+ 2-oxidoreductase (rxn01911), EC 1.1.1.130
   NAD + 3-Dehydro-L-gulonate <-> NADH + H+ + 2,3-Dioxo-L-gulonate  (cytosol)
   Genes: peg.3509

3. L-ascorbate 6-phosphate lactonase (rxn07492), EC 3.1.1.-
   H2O + L-Ascorbate 6-phosphate -> 3-keto-L-gulonate-6-phosphate  (cytosol)
   Genes: peg.4102

4. 3-dehydro-L-gulonate-6-phosphate carboxy-lyase (rxn04928), EC 4.1.1.85
   H+ + 3-keto-L-gulonate-6-phosphate -> CO2 + L-Xylulose 5-phosphate  (cytosol)
   Genes: peg.4106

5. L-ribulose-5-phosphate 3-epimerase (rxn02321), EC 5.1.3.22
   L-ribulose-5-phosphate <-> L-Xylulose 5-phosphate  (cytosol)
   Genes: peg.4107

6. L-ribulose-5-phosphate 4-epimerase (rxn04082), EC 5.1.3.4
   L-ribulose-5-phosphate <-> D-Xylulose5-phosphate  (cytosol)
   Genes: (peg.3517) or (peg.4108) or (peg.62)

Genes: peg.4106, peg.3509, peg.4102, peg.3517, peg.4108, peg.62, peg.4107